Arginine and proline metabolism in an organism or community that the file does not name
Subsystem of TequiWA (maureencarey/paradigm), a genome-scale metabolic model of an organism or community that the file does not name. It holds 10 reactions and 8 genes.
The model file names no subsystems; reactions are grouped by the subsystem or pathway that their identifiers have in BiGG, VMH, KEGG or MetaCyc, so a group may be only a fragment of its pathway.

reaction | equation | compartment | EC | gene rule | PMID
Carbamoyl-phosphate synthase (glutamine-hydrolysing) | 2 ATP + L-Glutamine + H2O + Bicarbonate -> 2 ADP + Carbamoyl phosphate + L-Glutamate + 2 H+ + Phosphate | cytosol | 6.3.5.5 | BEWA_016720-t26_1-p1 | -
2-keto-4-methylthiobutyrate transamination | 2-keto-4-methylthiobutyrate + L-Glutamate -> 2-Oxoglutarate + L-Methionine | cytosol | 2.6.1.5, 2.6.1.57 | BEWA_017760-t26_1-p1 | -
L erythro 4 Hydroxyglutamate2 oxoglutarate aminotransferase | 2-Oxoglutarate + L erythro 4 Hydroxyglutamate -> 4 Hydroxy 2 oxoglutarate + L-Glutamate | cytosol | 2.6.1.23 | BEWA_017760-t26_1-p1 | -
Ornithine transaminase | 2-Oxoglutarate + Ornithine -> L-Glutamate 5-semialdehyde + L-Glutamate | cytosol | 2.6.1.13 | - | -
L-Arginine,NADPH:oxygen oxidoreductase (N-(omega)-hydroxyarginine-forming) | L-Arginine + H+ + Nicotinamide adenine dinucleotide phosphate - reduced + O2 -> H2O + Nicotinamide adenine dinucleotide phosphate + N-(omega)-Hydroxyarginine | cytosol | 1.14.13.39 | BEWA_034200-t26_1-p1 | -
N-(omega)-Hydroxyarginine,NADPH:oxygen oxidoreductase (nitric-oxide-forming) | H+ + Nicotinamide adenine dinucleotide phosphate - reduced + 2 N-(omega)-Hydroxyarginine + 2 O2 -> 2 L-Citrulline + 2 H2O + Nicotinamide adenine dinucleotide phosphate + 2 Nitric oxide | cytosol | 1.14.13.39 | BEWA_034200-t26_1-p1 | -
Nitric-oxide synthase | L-Arginine + Nicotinamide adenine dinucleotide phosphate - reduced + O2 -> L-Citrulline + 2 H+ + Nicotinamide adenine dinucleotide phosphate + Nitric oxide | cytosol | 1.14.13.39 | BEWA_034200-t26_1-p1 | -
Aminopeptidase (pro-gly) | H2O + L-Prolinylglycine -> Glycine + L-Proline | cytosol | - | BEWA_003500-t26_1-p1 or BEWA_007520-t26_1-p1 or BEWA_016220-t26_1-p1 or BEWA_030500-t26_1-p1 | -
Amidase | 4 Guanidinobutanamide + H2O -> 4 Guanidinobutanoate + Ammonium | cytosol | 3.5.1.4 | BEWA_011480-t26_1-p1 | -
Ornithine cyclodeaminase | Ornithine -> Ammonium + L-Proline | cytosol | 4.3.1.12 | - | -